Glycine, serine, alanine, and threonine metabolism in Methanosarcina acetivorans C2A
Subsystem of Published model iMB745, a genome-scale metabolic model of Methanosarcina acetivorans C2A. It holds 5 reactions and 3 genes.
The model file names no subsystems; reactions are grouped by the subsystem or pathway that their identifiers have in BiGG, VMH, KEGG or MetaCyc, so a group may be only a fragment of its pathway.

1. ASPKi
   asp-L + atp <=> 4pasp + adp  (cytoplasm)
   Genes: MA_RS00690

2. HSDx
   hom-L + nad <=> aspsa + h + nadh  (cytoplasm)
   Genes: MA_RS13380

3. THRA2i
   athr-L => acald + gly  (cytoplasm)
   Genes: glyA

4. THRAr
   thr-L <=> acald + gly  (cytoplasm)
   Genes: glyA

5. GHMT2
   gly + h2o + mlthf <=> ser-L + thf  (cytoplasm)
   Genes: glyA